Glycerophospholipid metabolism in Yersinia enterocolitica subsp enterocolitica 8081 (part 2 of 2)
Subsystem of AGORA2 Yersinia enterocolitica subsp enterocolitica 8081, a genome-scale metabolic model of Yersinia enterocolitica subsp enterocolitica 8081, version 2.01. It holds 191 reactions and 27 genes.

- H2O + Phosphatidylglycerophosphate (14-methyl-hexadecanoyl, anteiso-C17) -> Phosphatidylglycerol (14-methyl-hexadecanoyl, anteiso-C17) + phosphate in the cytosol. anteisoheptadecanoyl-Phosphatidylglycerophosphate phosphohydrolase (EC 3.1.3.27), encoded by g.26596.CDS.3376 or g.26596.CDS.2809. MetaNetX MNXR28723.
- CDP-1,2-dianteisoheptadecanoylglycerol (14-methyl-hexadecanoyl, anteiso-C17) + L-serine -> CMP + H+ + Phosphatidylserine (14-methyl-hexadecanoyl, anteiso-C17) in the cytosol. anteisoheptadecanoyl-CDPdiacylglycerol-serine O-phosphatidyltransferase (EC 2.7.8.8), encoded by g.26596.CDS.3728. MetaNetX MNXR28684.
- H+ + Phosphatidylserine (14-methyl-hexadecanoyl, anteiso-C17) -> CO2 + Phosphatidylethanolamine (14-methyl-hexadecanoyl, anteiso-C17) in the cytosol. anteisoheptadecanoyl-phosphatidylserine decarboxylase (EC 4.1.1.65), encoded by g.26596.CDS.119. MetaNetX MNXR28690.
- Glycerol 3-phosphate + H+ + fa1coa,Iso-C14:0 CoA Isotetradecanoyl-CoA -> 1-isotetradecanoyl-sn-glycerol 3-phosphate (12-methyl-tridecanoyl, iso-C14) + CoA in the cytosol. isotetradecanoyl-glycerol-3-phosphate O-acyltransferase (EC 2.3.1.15), encoded by g.26596.CDS.4288 or (g.26596.CDS.3463 and g.26596.CDS.1395). MetaNetX MNXR28664.
- 1-isotetradecanoyl-sn-glycerol 3-phosphate (12-methyl-tridecanoyl, iso-C14) + fa1coa,Iso-C14:0 CoA Isotetradecanoyl-CoA -> CoA + H+ + 1,2-diisotetradecanoyl-sn-glycerol 3-phosphate (12-methyl-tridecanoyl, iso-C14) in the cytosol. isotetradecanoyl-1-acylglycerol-3-phosphate O-acyltransferase (EC 2.3.1.51), encoded by g.26596.CDS.3049. MetaNetX MNXR28673.
- CTP + H+ + 1,2-diisotetradecanoyl-sn-glycerol 3-phosphate (12-methyl-tridecanoyl, iso-C14) -> CDP-1,2-diisotetradecanoylglycerol (12-methyl-tridecanoyl, iso-C14) + Diphosphate in the cytosol. isotetradecanoyl-phosphatidate cytidylyltransferase (EC 2.7.7.41), encoded by g.26596.CDS.3723. MetaNetX MNXR80503.
- CDP-1,2-diisotetradecanoylglycerol (12-methyl-tridecanoyl, iso-C14) + Glycerol 3-phosphate -> CMP + H+ + Phosphatidylglycerophosphate (12-methyltridecanoyl, iso-C14) in the cytosol. isotetradecanoyl-CDPdiacylglycerolsn-glycerol-3-phosphate 3-phosphatidyltransferase (EC 2.7.8.5), encoded by g.26596.CDS.1964. MetaNetX MNXR28718.
- H2O + Phosphatidylglycerophosphate (12-methyltridecanoyl, iso-C14) -> Phosphatidylglycerol (12-methyltridecanoyl, iso-C14) + phosphate in the cytosol. isotetradecanoyl-Phosphatidylglycerophosphate phosphohydrolase (EC 3.1.3.27), encoded by g.26596.CDS.3376 or g.26596.CDS.2809. MetaNetX MNXR28724.
- CDP-1,2-diisotetradecanoylglycerol (12-methyl-tridecanoyl, iso-C14) + L-serine -> CMP + H+ + Phosphatidylserine (12-methyl-tridecanoyl, iso-C14) in the cytosol. isotetradecanoyl-CDPdiacylglycerol-serine O-phosphatidyltransferase (EC 2.7.8.8), encoded by g.26596.CDS.3728. MetaNetX MNXR28685.
- H+ + Phosphatidylserine (12-methyl-tridecanoyl, iso-C14) -> CO2 + Phosphatidylethanolamine (12-methyl-tridecanoyl, iso-C14) in the cytosol. isotetradecanoyl-phosphatidylserine decarboxylase (EC 4.1.1.65), encoded by g.26596.CDS.119. MetaNetX MNXR28691.
- Glycerol 3-phosphate + H+ + fa3coa,Iso-C15:0 CoA Isopentadecanoyl-CoA -> 1-isopentadecanoyl-sn-glycerol 3-phosphate (13-methyl-tetradecanoyl, iso-C15) + CoA in the cytosol. isopentadecanoyl-glycerol-3-phosphate O-acyltransferase (EC 2.3.1.15), encoded by g.26596.CDS.4288 or (g.26596.CDS.3463 and g.26596.CDS.1395). MetaNetX MNXR28665.
- 1-isopentadecanoyl-sn-glycerol 3-phosphate (13-methyl-tetradecanoyl, iso-C15) + fa3coa,Iso-C15:0 CoA Isopentadecanoyl-CoA -> CoA + H+ + 1,2-diisopentadecanoyl-sn-glycerol 3-phosphate (13-methyl-tetradecanoyl, iso-C15) in the cytosol. isopentadecanoyl-1-acylglycerol-3-phosphate O-acyltransferase (EC 2.3.1.51), encoded by g.26596.CDS.3049. MetaNetX MNXR28674.
- CTP + H+ + 1,2-diisopentadecanoyl-sn-glycerol 3-phosphate (13-methyl-tetradecanoyl, iso-C15) -> CDP-1,2-diisopentadecanoylglycerol (13-methyl-tetradecanoyl, iso-C15) + Diphosphate in the cytosol. isopentadecanoyl-phosphatidate cytidylyltransferase (EC 2.7.7.41), encoded by g.26596.CDS.3723. MetaNetX MNXR80504.
- CDP-1,2-diisopentadecanoylglycerol (13-methyl-tetradecanoyl, iso-C15) + Glycerol 3-phosphate -> CMP + H+ + Phosphatidylglycerophosphate (13-methyltetradecanoyl, iso-C15) in the cytosol. isopentadecanoyl-CDPdiacylglycerolsn-glycerol-3-phosphate 3-phosphatidyltransferase (EC 2.7.8.5), encoded by g.26596.CDS.1964. MetaNetX MNXR28719.
- H2O + Phosphatidylglycerophosphate (13-methyltetradecanoyl, iso-C15) -> Phosphatidylglycerol (13-methyltetradecanoyl, iso-C15) + phosphate in the cytosol. isopentadecanoyl-Phosphatidylglycerophosphate phosphohydrolase (EC 3.1.3.27), encoded by g.26596.CDS.3376 or g.26596.CDS.2809. MetaNetX MNXR28725.
- CDP-1,2-diisopentadecanoylglycerol (13-methyl-tetradecanoyl, iso-C15) + L-serine -> CMP + H+ + Phosphatidylserine (13-methyl-tetradecanoyl, iso-C15) in the cytosol. isopentadecanoyl-CDPdiacylglycerol-serine O-phosphatidyltransferase (EC 2.7.8.8), encoded by g.26596.CDS.3728. MetaNetX MNXR28686.
- H+ + Phosphatidylserine (13-methyl-tetradecanoyl, iso-C15) -> CO2 + Phosphatidylethanolamine (13-methyl-tetradecanoyl, iso-C15) in the cytosol. isopentadecanoyl-phosphatidylserine decarboxylase (EC 4.1.1.65), encoded by g.26596.CDS.119. MetaNetX MNXR28692.
- Glycerol 3-phosphate + H+ + fa6coa,Iso-C16:0 CoA Isohexadecanoyl-CoA -> 1-isohexadecanoyl-sn-glycerol 3-phosphate (14-methyl-pentadecanoyl, iso-C16) + CoA in the cytosol. isohexadecanoyl-glycerol-3-phosphate O-acyltransferase (EC 2.3.1.15), encoded by g.26596.CDS.4288 or (g.26596.CDS.1395 and g.26596.CDS.3463). MetaNetX MNXR28667.
- 1-isohexadecanoyl-sn-glycerol 3-phosphate (14-methyl-pentadecanoyl, iso-C16) + fa6coa,Iso-C16:0 CoA Isohexadecanoyl-CoA -> CoA + H+ + 1,2-diisohexadecanoyl-sn-glycerol 3-phosphate (14-methyl-pentadecanoyl, iso-C16) in the cytosol. isohexadecanoyl-1-acylglycerol-3-phosphate O-acyltransferase (EC 2.3.1.51), encoded by g.26596.CDS.3049. MetaNetX MNXR28676.
- CTP + H+ + 1,2-diisohexadecanoyl-sn-glycerol 3-phosphate (14-methyl-pentadecanoyl, iso-C16) -> CDP-1,2-diisohexadecanoylglycerol (14-methyl-pentadecanoyl, iso-C16) + Diphosphate in the cytosol. isohexadecanoyl-phosphatidate cytidylyltransferase (EC 2.7.7.41), encoded by g.26596.CDS.3723. MetaNetX MNXR80506.
- CDP-1,2-diisohexadecanoylglycerol (14-methyl-pentadecanoyl, iso-C16) + Glycerol 3-phosphate -> CMP + H+ + Phosphatidylglycerophosphate (14-methylpentadecanoyl, iso-C16) in the cytosol. isohexadecanoyl-CDPdiacylglycerolsn-glycerol-3-phosphate 3-phosphatidyltransferase (EC 2.7.8.5), encoded by g.26596.CDS.1964. MetaNetX MNXR28721.
- H2O + Phosphatidylglycerophosphate (14-methylpentadecanoyl, iso-C16) -> Phosphatidylglycerol (14-methylpentadecanoyl, iso-C16) + phosphate in the cytosol. isohexadecanoyl-Phosphatidylglycerophosphate phosphohydrolase (EC 3.1.3.27), encoded by g.26596.CDS.3376 or g.26596.CDS.2809. MetaNetX MNXR28727.
- CDP-1,2-diisohexadecanoylglycerol (14-methyl-pentadecanoyl, iso-C16) + L-serine -> CMP + H+ + Phosphatidylserine (14-methyl-pentadecanoyl, iso-C16) in the cytosol. isohexadecanoyl-CDPdiacylglycerol-serine O-phosphatidyltransferase (EC 2.7.8.8), encoded by g.26596.CDS.3728. MetaNetX MNXR28688.
- H+ + Phosphatidylserine (14-methyl-pentadecanoyl, iso-C16) -> CO2 + Phosphatidylethanolamine (14-methyl-pentadecanoyl, iso-C16) in the cytosol. isohexadecanoyl-phosphatidylserine decarboxylase (EC 4.1.1.65), encoded by g.26596.CDS.119. MetaNetX MNXR28694.
- Glycerol 3-phosphate + fa11coa, Iso-C17:0 CoA Isoheptadecanoyl-CoA -> 1-isoheptadecanoyl-sn-glycerol 3-phosphate (15-methyl-hexadecanoyl, iso-C17) + CoA in the cytosol. isoheptadecanoyl-glycerol-3-phosphate O-acyltransferase (EC 2.3.1.15), encoded by g.26596.CDS.4288 or (g.26596.CDS.3463 and g.26596.CDS.1395). MetaNetX MNXR28662.
- 1-isoheptadecanoyl-sn-glycerol 3-phosphate (15-methyl-hexadecanoyl, iso-C17) + fa11coa, Iso-C17:0 CoA Isoheptadecanoyl-CoA -> CoA + 1,2-diisoheptadecanoyl-sn-glycerol 3-phosphate (15-methyl-hexadecanoyl, iso-C17) in the cytosol. isoheptadecanoyl-1-acylglycerol-3-phosphate O-acyltransferase (EC 2.3.1.51), encoded by g.26596.CDS.3049. MetaNetX MNXR28672.
- CTP + H+ + 1,2-diisoheptadecanoyl-sn-glycerol 3-phosphate (15-methyl-hexadecanoyl, iso-C17) -> CDP-1,2-diisoheptadecanoylglycerol (15-methyl-hexadecanoyl, iso-C17) + Diphosphate in the cytosol. isoheptadecanoyl-phosphatidate cytidylyltransferase (EC 2.7.7.41), encoded by g.26596.CDS.3723. MetaNetX MNXR80501.
- CDP-1,2-diisoheptadecanoylglycerol (15-methyl-hexadecanoyl, iso-C17) + Glycerol 3-phosphate -> CMP + H+ + Phosphatidylglycerophosphate (15-methyl-hexadecanoyl, iso-C17) in the cytosol. isoheptadecanoyl-CDPdiacylglycerolsn-glycerol-3-phosphate 3-phosphatidyltransferase (EC 2.7.8.5), encoded by g.26596.CDS.1964. MetaNetX MNXR28716.
- H2O + Phosphatidylglycerophosphate (15-methyl-hexadecanoyl, iso-C17) -> Phosphatidylglycerol (15-methyl-hexadecanoyl, iso-C17) + phosphate in the cytosol. isoheptadecanoyl-Phosphatidylglycerophosphate phosphohydrolase (EC 3.1.3.27), encoded by g.26596.CDS.3376 or g.26596.CDS.2809. MetaNetX MNXR28722.
- CDP-1,2-diisoheptadecanoylglycerol (15-methyl-hexadecanoyl, iso-C17) + L-serine -> CMP + H+ + Phosphatidylserine (15-methyl-hexadecanoyl, iso-C17) in the cytosol. isoheptadecanoyl-CDPdiacylglycerol-serine O-phosphatidyltransferase (EC 2.7.8.8), encoded by g.26596.CDS.3728. MetaNetX MNXR28683.
- H+ + Phosphatidylserine (15-methyl-hexadecanoyl, iso-C17) -> CO2 + Phosphatidylethanolamine (15-methyl-hexadecanoyl, iso-C17) in the cytosol. isoheptadecanoyl-phosphatidylserine decarboxylase (EC 4.1.1.65), encoded by g.26596.CDS.119. MetaNetX MNXR28689.
- Glycerol 3-phosphate + NAD+ <-> Dihydroxyacetone phosphate + H+ + NADH in the cytosol. Glycerol-3-Phosphate Dehydrogenase (NAD) (EC 1.1.1.94), encoded by g.26596.CDS.730 or g.26596.CDS.730. MetaNetX MNXR2438.
- Dihydroxyacetone phosphate + H2O -> glycerone + phosphate in the cytosol. Alkaline Phosphatase (EC 3.1.3.1), encoded by g.26596.CDS.2250. MetaNetX MNXR662.
- Glycerol 3-phosphate + NADP+ -> Dihydroxyacetone phosphate + H+ + NADPH in the cytosol. glycerol-3-phosphate dehydrogenase (NADP) (EC 1.1.1.94), encoded by g.26596.CDS.730 or g.26596.CDS.730. Rhea 11099; KEGG R00844; MetaNetX MNXR99877.
- Glycerol 3-phosphate + Ubiquinone-8 -> Dihydroxyacetone phosphate + Ubiquinol-8 in the cytosol. glycerol-3-phosphate dehydrogenase (ubiquinone-8) (EC 1.1.99.5), encoded by g.26596.CDS.4378 or (g.26596.CDS.677 and g.26596.CDS.553). MetaNetX MNXR69074.
- Glycerol 3-phosphate + Menaquinone 8 -> Dihydroxyacetone phosphate + Menaquinol 8 in the cytosol. glycerol-3-phosphate dehydrogenase (menaquinone-8) (EC 1.1.99.5), encoded by g.26596.CDS.4378 or (g.26596.CDS.677 and g.26596.CDS.553). MetaNetX MNXR26706.
- 2-Demethylmenaquinone 8 + Glycerol 3-phosphate -> 2-Demethylmenaquinol 8 + Dihydroxyacetone phosphate in the cytosol. glycerol-3-phosphate dehydrogenase (demethylmenaquinone-8) (EC 1.1.99.5), encoded by g.26596.CDS.4378 or (g.26596.CDS.553 and g.26596.CDS.677). MetaNetX MNXR69075.
- FAD + Glycerol 3-phosphate -> Dihydroxyacetone phosphate + FADH2 in the cytosol. glycerol 3 phosphate dehydrogenase FAD irreversible, encoded by g.26596.CDS.677 or g.26596.CDS.4378 or g.26596.CDS.553.
- CDP-1,2-ditetradecanoylglycerol + L-serine -> CMP + H+ + phosphatidylserine (ditetradecanoyl, n-C14:0) in the cytosol. Phosphatidylserine syntase (n-C14:0) (EC 2.7.8.8), encoded by g.26596.CDS.3728. MetaNetX MNXR69813.
- H+ + phosphatidylserine (ditetradecanoyl, n-C14:0) -> CO2 + phosphatidylethanolamine (ditetradecanoyl, n-C14:0) in the cytosol. Phosphatidylserine decarboxylase (n-C14:0) (EC 4.1.1.65), encoded by g.26596.CDS.119. MetaNetX MNXR69802.
- ATP + CoA + Pimelate -> AMP + Pimeloyl-CoA + Diphosphate in the cytosol. 6-carboxyhexanoate-CoA ligase (EC 6.2.1.14), no gene assigned. MetaNetX MNXR1141.
- 1,2-Diacyl-sn-glycerol (didodecanoyl, n-C12:0) + ATP -> ADP + H+ + 1,2-didodecanoyl-sn-glycerol 3-phosphate in the cytosol. diacylglycerol kinase (n-C12:0) (EC 2.7.1.107), encoded by g.26596.CDS.4168. MetaNetX MNXR94179.
- 1,2-Diacyl-sn-glycerol (ditetradecanoyl, n-C14:0) + ATP -> ADP + H+ + 1,2-ditetradecanoyl-sn-glycerol 3-phosphate in the cytosol. diacylglycerol kinase (n-C14:0) (EC 2.7.1.107), encoded by g.26596.CDS.4168. MetaNetX MNXR94180.
- 1,2-Diacyl-sn-glycerol (ditetradec-7-enoyl, n-C14:1) + ATP -> ADP + H+ + 1,2-ditetradec-7-enoyl-sn-glycerol 3-phosphate in the cytosol. diacylglycerol kinase (n-C14:1) (EC 2.7.1.107), encoded by g.26596.CDS.4168. MetaNetX MNXR94181.
- 1,2-Diacyl-sn-glycerol (dihexadecanoyl, n-C16:0) + ATP -> ADP + H+ + 1,2-dihexadecanoyl-sn-glycerol 3-phosphate in the cytosol. diacylglycerol kinase (n-C16:0) (EC 2.7.1.107), encoded by g.26596.CDS.4168. MetaNetX MNXR82117.
- 1,2-Diacyl-sn-glycerol (dihexadec-9-enoyl, n-C16:1) + ATP -> ADP + H+ + 1,2-dihexadec-9-enoyl-sn-glycerol 3-phosphate in the cytosol. diacylglycerol kinase (n-C16:1) (EC 2.7.1.107), encoded by g.26596.CDS.4168. MetaNetX MNXR94182.
- 1,2-Diacyl-sn-glycerol (dioctadecanoyl, n-C18:0) + ATP -> ADP + H+ + 1,2-dioctadecanoyl-sn-glycerol 3-phosphate in the cytosol. diacylglycerol kinase (n-C18:0) (EC 2.7.1.107), encoded by g.26596.CDS.4168. MetaNetX MNXR94183.
- 1,2-Diacyl-sn-glycerol (dioctadec-11-enoyl, n-C18:1) + ATP -> ADP + H+ + 1,2-dioctadec-11-enoyl-sn-glycerol 3-phosphate in the cytosol. diacylglycerol kinase (n-C18:1) (EC 2.7.1.107), encoded by g.26596.CDS.4168. MetaNetX MNXR94184.
- sn-Glycero-3-phosphocholine + H2O -> Choline + Glycerol 3-phosphate + H+ in the cytosol. Glycerophosphodiester Phosphodiesterase (Glycerophosphocholine) (EC 3.1.4.2, 3.1.4.46), encoded by (g.26596.CDS.254 or g.26596.CDS.3487) or g.26596.CDS.942. Rhea 16064; KEGG R01030; MetaNetX MNXR100410.
- 1,2-Dianteisoheptadecanoyl-sn-glycerol + ATP -> ADP + H+ + 1,2-dianteisoheptadecanoyl-sn-glycerol 3-phosphate (14-methyl-hexadecanoyl, anteiso-C17) in the cytosol. anteisoheptadecanoyl-Diacylglycerol kinase (EC 2.7.1.107), encoded by g.26596.CDS.4168. MetaNetX MNXR28711.
- 1,2-Dianteisopentadecanoyl-sn-glycerol + ATP -> ADP + H+ + 1,2-dianteisopentadecanoyl-sn-glycerol 3-phosphate (12-methyl-tetradecanoyl, anteiso-C15) in the cytosol. anteisopentadecanoyl-Diacylglycerol kinase (EC 2.7.1.107), encoded by g.26596.CDS.4168. MetaNetX MNXR28714.
- 1,2-Diisoheptadecanoyl-sn-glycerol + ATP -> ADP + H+ + 1,2-diisoheptadecanoyl-sn-glycerol 3-phosphate (15-methyl-hexadecanoyl, iso-C17) in the cytosol. isoheptadecanoyl-Diacylglycerol kinase (EC 2.7.1.107), encoded by g.26596.CDS.4168. MetaNetX MNXR28710.
- 1,2-Diisohexadecanoyl-sn-glycerol + ATP -> ADP + H+ + 1,2-diisohexadecanoyl-sn-glycerol 3-phosphate (14-methyl-pentadecanoyl, iso-C16) in the cytosol. isohexadecanoyl-Diacylglycerol kinase (EC 2.7.1.107), encoded by g.26596.CDS.4168. MetaNetX MNXR28715.
- 1,2-Diisopentadecanoyl-sn-glycerol + ATP -> ADP + H+ + 1,2-diisopentadecanoyl-sn-glycerol 3-phosphate (13-methyl-tetradecanoyl, iso-C15) in the cytosol. isopentadecanoyl-Diacylglycerol kinase (EC 2.7.1.107), encoded by g.26596.CDS.4168. MetaNetX MNXR28713.
- 1,2-Diisotetradecanoyl-sn-glycerol + ATP -> ADP + H+ + 1,2-diisotetradecanoyl-sn-glycerol 3-phosphate (12-methyl-tridecanoyl, iso-C14) in the cytosol. isotetradecanoyl-Diacylglycerol kinase (EC 2.7.1.107), encoded by g.26596.CDS.4168. MetaNetX MNXR28712.
- 1-Acyl-sn-glycero-3-phosphoethanolamine (n-C12:0) + H2O -> laurate + sn-Glycero-3-phosphoethanolamine + H+ in the cytosol. Lysophospholipase L1 (2-acylglycerophosphoethanolamine, n-C12:0) (EC 3.1.1.5), encoded by g.26596.CDS.149. MetaNetX MNXR94194.
- sn-Glycero-3-phosphoethanolamine + H2O -> Ethanolamine + Glycerol 3-phosphate + H+ in the cytosol. Glycerophosphodiester phosphodiesterase (Glycerophosphoethanolamine) (EC 3.1.4.46), encoded by (g.26596.CDS.254 or g.26596.CDS.3487) or g.26596.CDS.942. MetaNetX MNXR2803.
- 1-Acyl-sn-glycero-3-phosphoethanolamine (n-C14:0) + H2O -> sn-Glycero-3-phosphoethanolamine + H+ + tetradecanoate (n-C14:0) in the cytosol. Lysophospholipase L1 (2-acylglycerophosphoethanolamine, n-C14:0) (EC 3.1.1.5), encoded by g.26596.CDS.149. MetaNetX MNXR3277.
- 1-Acyl-sn-glycero-3-phosphoethanolamine (n-C14:1) + H2O -> sn-Glycero-3-phosphoethanolamine + H+ + tetradecenoate (n-C14:1) in the cytosol. Lysophospholipase L1 (2-acylglycerophosphoethanolamine, n-C14:1) (EC 3.1.1.5), encoded by g.26596.CDS.149. MetaNetX MNXR94195.
- 1-Acyl-sn-glycero-3-phosphoethanolamine (n-C16:0) + H2O -> sn-Glycero-3-phosphoethanolamine + H+ + Hexadecanoate (n-C16:0) in the cytosol. Lysophospholipase L1 (2-acylglycerophosphoethanolamine, n-C16:0) (EC 3.1.1.5), encoded by g.26596.CDS.149. MetaNetX MNXR3279.
- 1-Acyl-sn-glycero-3-phosphoethanolamine (n-C16:1) + H2O -> sn-Glycero-3-phosphoethanolamine + H+ + Hexadecenoate (n-C16:1) in the cytosol. Lysophospholipase L1 (2-acylglycerophosphoethanolamine, n-C16:1) (EC 3.1.1.5), encoded by g.26596.CDS.149. MetaNetX MNXR94196.
- 1-Acyl-sn-glycero-3-phosphoethanolamine (n-C18:0) + H2O -> sn-Glycero-3-phosphoethanolamine + H+ + octadecanoate (n-C18:0) in the cytosol. Lysophospholipase L1 (2-acylglycerophosphoethanolamine, n-C18:0) (EC 3.1.1.5), encoded by g.26596.CDS.149. MetaNetX MNXR80382.
- 1-Acyl-sn-glycero-3-phosphoethanolamine (n-C18:1) + H2O -> sn-Glycero-3-phosphoethanolamine + H+ + octadecenoate (n-C18:1) in the cytosol. Lysophospholipase L1 (2-acylglycerophosphoethanolamine, n-C18:1) (EC 3.1.1.5), encoded by g.26596.CDS.149. MetaNetX MNXR80383.
- 1-Acyl-sn-glycero-3-phosphoglycerol (n-C12:0) + H2O -> laurate + Glycerophosphoglycerol + H+ in the cytosol. Lysophospholipase L1 (2-acylglycerophosphoglycerol, n-C12:0) (EC 3.1.1.5), encoded by g.26596.CDS.149. MetaNetX MNXR94197.
- Glycerophosphoglycerol + H2O -> Glycerol 3-phosphate + Glycerol + H+ in the cytosol. Glycerophosphodiester phosphodiesterase (Glycerophosphoglycerol) (EC 3.1.4.46), encoded by (g.26596.CDS.3487 or g.26596.CDS.254) or g.26596.CDS.942. MetaNetX MNXR69183.
- 1-Acyl-sn-glycero-3-phosphoglycerol (n-C14:0) + H2O -> Glycerophosphoglycerol + H+ + tetradecanoate (n-C14:0) in the cytosol. Lysophospholipase L1 (2-acylglycerophosphoglycerol, n-C14:0) (EC 3.1.1.5), encoded by g.26596.CDS.149. MetaNetX MNXR94198.
- 1-Acyl-sn-glycero-3-phosphoglycerol (n-C14:1) + H2O -> Glycerophosphoglycerol + H+ + tetradecenoate (n-C14:1) in the cytosol. Lysophospholipase L1 (2-acylglycerophosphoglycerol, n-C14:1) (EC 3.1.1.5), encoded by g.26596.CDS.149. MetaNetX MNXR94199.
- 1-Acyl-sn-glycero-3-phosphoglycerol (n-C16:0) + H2O -> Glycerophosphoglycerol + H+ + Hexadecanoate (n-C16:0) in the cytosol. Lysophospholipase L1 (2-acylglycerophosphoglycerol, n-C16:0) (EC 3.1.1.5), encoded by g.26596.CDS.149. MetaNetX MNXR94200.
- 1-Acyl-sn-glycero-3-phosphoglycerol (n-C16:1) + H2O -> Glycerophosphoglycerol + H+ + Hexadecenoate (n-C16:1) in the cytosol. Lysophospholipase L1 (2-acylglycerophosphoglycerol, n-C16:1) (EC 3.1.1.5), encoded by g.26596.CDS.149. MetaNetX MNXR94201.
- 1-Acyl-sn-glycero-3-phosphoglycerol (n-C18:0) + H2O -> Glycerophosphoglycerol + H+ + octadecanoate (n-C18:0) in the cytosol. Lysophospholipase L1 (2-acylglycerophosphoglycerol, n-C18:0) (EC 3.1.1.5), encoded by g.26596.CDS.149. MetaNetX MNXR94202.
- 1-Acyl-sn-glycero-3-phosphoglycerol (n-C18:1) + H2O -> Glycerophosphoglycerol + H+ + octadecenoate (n-C18:1) in the cytosol. Lysophospholipase L1 (2-acylglycerophosphoglycerol, n-C18:1) (EC 3.1.1.5), encoded by g.26596.CDS.149. MetaNetX MNXR69346.
- 2-dodecanoyl-sn-glycerol 3-phosphate + H2O -> laurate + Glycerol 3-phosphate + 2 H+ in the cytosol. Lysophospholipase L2 (2-acylglycerophosphotidate, n-C12:0) (EC 3.1.1.5), encoded by g.26596.CDS.149. MetaNetX MNXR69347.
- 2-tetradecanoyl-sn-glycerol 3-phosphate + H2O -> Glycerol 3-phosphate + 2 H+ + tetradecanoate (n-C14:0) in the cytosol. Lysophospholipase L2 (2-acylglycerophosphotidate, n-C14:0) (EC 3.1.1.5), encoded by g.26596.CDS.149. MetaNetX MNXR69348.
- 2-tetradec-7-enoyl-sn-glycerol 3-phosphate + H2O -> Glycerol 3-phosphate + 2 H+ + tetradecenoate (n-C14:1) in the cytosol. Lysophospholipase L2 (2-acylglycerophosphotidate, n-C14:1) (EC 3.1.1.5), encoded by g.26596.CDS.149. MetaNetX MNXR69349.
- 2-hexadecanoyl-sn-glycerol 3-phosphate + H2O -> Glycerol 3-phosphate + 2 H+ + Hexadecanoate (n-C16:0) in the cytosol. Lysophospholipase L2 (2-acylglycerophosphotidate, n-C16:0) (EC 3.1.1.5), encoded by g.26596.CDS.149. MetaNetX MNXR83224.
- 2-hexadec-9-enoyl-sn-glycerol 3-phosphate + H2O -> Glycerol 3-phosphate + 2 H+ + Hexadecenoate (n-C16:1) in the cytosol. Lysophospholipase L2 (2-acylglycerophosphotidate, n-C16:1) (EC 3.1.1.5), encoded by g.26596.CDS.149. MetaNetX MNXR80385.
- 2-octadecanoyl-sn-glycerol 3-phosphate + H2O -> Glycerol 3-phosphate + 2 H+ + octadecanoate (n-C18:0) in the cytosol. Lysophospholipase L2 (2-acylglycerophosphotidate, n-C18:0) (EC 3.1.1.5), encoded by g.26596.CDS.149. MetaNetX MNXR83225.
- 2-octadec-11-enoyl-sn-glycerol 3-phosphate + H2O -> Glycerol 3-phosphate + 2 H+ + octadecenoate (n-C18:1) in the cytosol. Lysophospholipase L2 (2-acylglycerophosphotidate, n-C18:1) (EC 3.1.1.5), encoded by g.26596.CDS.149. MetaNetX MNXR69352.
- 2-Acyl-sn-glycero-3-phosphoethanolamine (n-C12:0) + H2O -> laurate + sn-Glycero-3-phosphoethanolamine + H+ in the cytosol. Lysophospholipase L2 (2-acylglycerophosphoethanolamine, n-C12:0) (EC 3.1.1.5), encoded by g.26596.CDS.149. MetaNetX MNXR94217.
- 2-Acyl-sn-glycero-3-phosphoethanolamine (n-C14:0) + H2O -> sn-Glycero-3-phosphoethanolamine + H+ + tetradecanoate (n-C14:0) in the cytosol. Lysophospholipase L2 (2-acylglycerophosphoethanolamine, n-C14:0) (EC 3.1.1.5), encoded by g.26596.CDS.149. MetaNetX MNXR3312.
- 2-Acyl-sn-glycero-3-phosphoethanolamine (n-C14:1) + H2O -> sn-Glycero-3-phosphoethanolamine + H+ + tetradecenoate (n-C14:1) in the cytosol. Lysophospholipase L2 (2-acylglycerophosphoethanolamine, n-C14:1) (EC 3.1.1.5), encoded by g.26596.CDS.149. MetaNetX MNXR94218.
- 2-Acyl-sn-glycero-3-phosphoethanolamine (n-C16:0) + H2O -> sn-Glycero-3-phosphoethanolamine + H+ + Hexadecanoate (n-C16:0) in the cytosol. Lysophospholipase L2 (2-acylglycerophosphoethanolamine, n-C16:0) (EC 3.1.1.5), encoded by g.26596.CDS.149. MetaNetX MNXR69370.
- 2-Acyl-sn-glycero-3-phosphoethanolamine (n-C16:1) + H2O -> sn-Glycero-3-phosphoethanolamine + H+ + Hexadecenoate (n-C16:1) in the cytosol. Lysophospholipase L2 (2-acylglycerophosphoethanolamine, n-C16:1) (EC 3.1.1.5), encoded by g.26596.CDS.149. MetaNetX MNXR94219.
- 2-Acyl-sn-glycero-3-phosphoethanolamine (n-C18:0) + H2O -> sn-Glycero-3-phosphoethanolamine + H+ + octadecanoate (n-C18:0) in the cytosol. Lysophospholipase L2 (2-acylglycerophosphoethanolamine, n-C18:0) (EC 3.1.1.5), encoded by g.26596.CDS.149. MetaNetX MNXR69371.
- 2-Acyl-sn-glycero-3-phosphoethanolamine (n-C18:1) + H2O -> sn-Glycero-3-phosphoethanolamine + H+ + octadecenoate (n-C18:1) in the cytosol. Lysophospholipase L2 (2-acylglycerophosphoethanolamine, n-C18:1) (EC 3.1.1.5), encoded by g.26596.CDS.149. MetaNetX MNXR94220.
- 2-Acyl-sn-glycero-3-phosphoglycerol (n-C12:0) + H2O -> laurate + Glycerophosphoglycerol + H+ in the cytosol. Lysophospholipase L2 (2-acylglycerophosphoglycerol, n-C12:0) (EC 3.1.1.5), encoded by g.26596.CDS.149. MetaNetX MNXR94221.
- 2-Acyl-sn-glycero-3-phosphoglycerol (n-C14:0) + H2O -> Glycerophosphoglycerol + H+ + tetradecanoate (n-C14:0) in the cytosol. Lysophospholipase L2 (2-acylglycerophosphoglycerol, n-C14:0) (EC 3.1.1.5), encoded by g.26596.CDS.149. MetaNetX MNXR94222.
- 2-Acyl-sn-glycero-3-phosphoglycerol (n-C14:1) + H2O -> Glycerophosphoglycerol + H+ + tetradecenoate (n-C14:1) in the cytosol. Lysophospholipase L2 (2-acylglycerophosphoglycerol, n-C14:1) (EC 3.1.1.5), encoded by g.26596.CDS.149. MetaNetX MNXR94223.
- 2-Acyl-sn-glycero-3-phosphoglycerol (n-C16:0) + H2O -> Glycerophosphoglycerol + H+ + Hexadecanoate (n-C16:0) in the cytosol. Lysophospholipase L2 (2-acylglycerophosphoglycerol, n-C16:0) (EC 3.1.1.5), encoded by g.26596.CDS.149. MetaNetX MNXR94224.
- 2-Acyl-sn-glycero-3-phosphoglycerol (n-C16:1) + H2O -> Glycerophosphoglycerol + H+ + Hexadecenoate (n-C16:1) in the cytosol. Lysophospholipase L2 (2-acylglycerophosphoglycerol, n-C16:1) (EC 3.1.1.5), encoded by g.26596.CDS.149. MetaNetX MNXR94225.
- 2-Acyl-sn-glycero-3-phosphoglycerol (n-C18:0) + H2O -> Glycerophosphoglycerol + H+ + octadecanoate (n-C18:0) in the cytosol. Lysophospholipase L2 (2-acylglycerophosphoglycerol, n-C18:0) (EC 3.1.1.5), encoded by g.26596.CDS.149. MetaNetX MNXR94226.
- 2-Acyl-sn-glycero-3-phosphoglycerol (n-C18:1) + H2O -> Glycerophosphoglycerol + H+ + octadecenoate (n-C18:1) in the cytosol. Lysophospholipase L2 (2-acylglycerophosphoglycerol, n-C18:1) (EC 3.1.1.5), encoded by g.26596.CDS.149. MetaNetX MNXR94227.
- CTP + O-phosphonatoethanaminium(1-) + H+ -> CDP-ethanolamine(1-) + Diphosphate in the cytosol. Phosphoethanolamine Cytidyltransferase (EC 2.7.7.14), encoded by g.26596.CDS.3981. Rhea 24595; KEGG R02038; MetaNetX MNXR102498.